A KEGG organism pathway
Organism: Yersinia pestis 91001 (biovar Microtus) (Prokaryotes > Bacteria > Enterobacteria > Yersinia)
Projected from a reference pathway through KEGG orthologs, so not all of it need apply to this organism.

Reactions
L-Leucine <=> 4-Methyl-2-oxopentanoate. L-Leucine + 2-Oxoglutarate <=> 4-Methyl-2-oxopentanoate + L-Glutamate (R01090, EC 2.6.1.42). Catalysed by branched-chain amino acid aminotransferase: ilvE (YP_3149).
Enzyme N6-(dihydrolipoyl)lysine => Enzyme N6-(lipoyl)lysine. Enzyme N6-(dihydrolipoyl)lysine + NAD+ <=> Enzyme N6-(lipoyl)lysine + NADH + H+ (R07618, EC 1.8.1.4). Catalysed by dihydrolipoyl dehydrogenase: lpd (YP_3131), lpdA (YP_0268).
2-Methylbut-2-enoyl-CoA => (2S,3S)-3-Hydroxy-2-methylbutanoyl-CoA. (2S,3S)-3-Hydroxy-2-methylbutanoyl-CoA <=> 2-Methylbut-2-enoyl-CoA + H2O (R04204, EC 4.2.1.17). Catalysed by 3-hydroxyacyl-CoA dehydrogenase / enoyl-CoA hydratase / 3-hydroxybutyryl-CoA epimerase: faoA (YP_2417); 3-hydroxyacyl-CoA dehydrogenase / enoyl-CoA hydratase / 3-hydroxybutyryl-CoA epimerase / enoyl-CoA isomerase: fadB (YP_3282).
(2S,3S)-3-Hydroxy-2-methylbutanoyl-CoA <=> 2-Methylacetoacetyl-CoA. (2S,3S)-3-Hydroxy-2-methylbutanoyl-CoA + NAD+ <=> 2-Methylacetoacetyl-CoA + NADH + H+ (R04203, EC 1.1.1.35). Catalysed by 3-hydroxyacyl-CoA dehydrogenase / enoyl-CoA hydratase / 3-hydroxybutyryl-CoA epimerase: faoA; 3-hydroxyacyl-CoA dehydrogenase / enoyl-CoA hydratase / 3-hydroxybutyryl-CoA epimerase / enoyl-CoA isomerase: fadB.
2-Methylacetoacetyl-CoA => Propanoyl-CoA + Acetyl-CoA. Propanoyl-CoA + Acetyl-CoA <=> CoA + 2-Methylacetoacetyl-CoA (R00927, EC 2.3.1.16). Catalysed by acetyl-CoA acyltransferase: fadA (YP_3281), paaJ (YP_2418).
Acetyl-CoA <=> Acetoacetyl-CoA. 2 Acetyl-CoA <=> CoA + Acetoacetyl-CoA (R00238, EC 2.3.1.16). Catalysed by acetyl-CoA acyltransferase: fadA, paaJ.
Acetyl-CoA + Acetoacetyl-CoA => (S)-3-Hydroxy-3-methylglutaryl-CoA. (S)-3-Hydroxy-3-methylglutaryl-CoA + CoA <=> Acetyl-CoA + H2O + Acetoacetyl-CoA (R01978, EC 2.3.3.10). Catalysed by hydroxymethylglutaryl-CoA synthase: pksG (YP_1349).
2-Methylprop-2-enoyl-CoA => (S)-3-Hydroxyisobutyryl-CoA. 2-Methylprop-2-enoyl-CoA + H2O <=> (S)-3-Hydroxyisobutyryl-CoA (R04224, EC 4.2.1.17). Catalysed by 3-hydroxyacyl-CoA dehydrogenase / enoyl-CoA hydratase / 3-hydroxybutyryl-CoA epimerase: faoA; 3-hydroxyacyl-CoA dehydrogenase / enoyl-CoA hydratase / 3-hydroxybutyryl-CoA epimerase / enoyl-CoA isomerase: fadB.
(S)-3-Hydroxyisobutyrate <=> (S)-Methylmalonate semialdehyde. (S)-3-Hydroxyisobutyrate + NAD+ <=> (S)-Methylmalonate semialdehyde + NADH + H+ (R05066, EC 1.1.1.31). Catalysed by 3-hydroxyisobutyrate dehydrogenase: mmsB (YP_3899).
3-Methylcrotonyl-CoA <=> 3-Hydroxyisovaleryl-CoA. 3-Hydroxyisovaleryl-CoA <=> 3-Methylcrotonyl-CoA + H2O (R04137, EC 4.2.1.17). Catalysed by 3-hydroxyacyl-CoA dehydrogenase / enoyl-CoA hydratase / 3-hydroxybutyryl-CoA epimerase: faoA; 3-hydroxyacyl-CoA dehydrogenase / enoyl-CoA hydratase / 3-hydroxybutyryl-CoA epimerase / enoyl-CoA isomerase: fadB.
L-Valine <=> 3-Methyl-2-oxobutanoic acid. L-Valine + 2-Oxoglutarate <=> 3-Methyl-2-oxobutanoic acid + L-Glutamate (R01214, EC 2.6.1.42). Catalysed by branched-chain amino acid aminotransferase: ilvE.
2-Methyl-3-oxopropanoate => Propanoyl-CoA. 2-Methyl-3-oxopropanoate + CoA + NAD+ <=> Propanoyl-CoA + CO2 + NADH + H+ (R00922, EC 1.2.1.27). Catalysed by malonate-semialdehyde dehydrogenase (acetylating) / methylmalonate-semialdehyde dehydrogenase: putA1 (YP_1137).
L-Isoleucine <=> (S)-3-Methyl-2-oxopentanoic acid. L-Isoleucine + 2-Oxoglutarate <=> (S)-3-Methyl-2-oxopentanoic acid + L-Glutamate (R02199, EC 2.6.1.42). Catalysed by branched-chain amino acid aminotransferase: ilvE.

The pathway described above: Valine, leucine and isoleucine degradation - Yersinia pestis 91001 (biovar Microtus)
KEGG pathway ypm00280
Class: Metabolism > Amino acid metabolism
